A KEGG organism pathway
Organism: Myotis myotis (greater mouse-eared bat) (Eukaryotes > Animals > Mammals > Chiroptera) (part 3 of 3)
Projected from a reference pathway through KEGG orthologs, so not all of it need apply to this organism.

[Further reactions]
  L-2-Aminoadipate 6-semialdehyde <=> N6-(L-1,3-Dicarboxypropyl)-L-lysine. N6-(L-1,3-Dicarboxypropyl)-L-lysine + NAD+ + H2O <=> L-Glutamate + L-2-Aminoadipate 6-semialdehyde + NADH + H+ (R02313, EC 1.5.1.9). Catalysed by alpha-aminoadipic semialdehyde synthase: AASS (118666463).
  N6-(L-1,3-Dicarboxypropyl)-L-lysine <=> L-Lysine. N6-(L-1,3-Dicarboxypropyl)-L-lysine + NADP+ + H2O <=> L-Lysine + 2-Oxoglutarate + NADPH + H+ (R00716, EC 1.5.1.8). Catalysed by alpha-aminoadipic semialdehyde synthase: AASS.
  L-2-Aminoadipate <=> L-2-Aminoadipate 6-semialdehyde. L-2-Aminoadipate 6-semialdehyde + NAD+ + H2O <=> L-2-Aminoadipate + NADH + H+ (R03102, EC 1.2.1.31). Catalysed by aldehyde dehydrogenase family 7 member A1: ALDH7A1.
  L-2-Aminoadipate <=> L-2-Aminoadipate 6-semialdehyde. L-2-Aminoadipate 6-semialdehyde + NADP+ + H2O <=> L-2-Aminoadipate + NADPH + H+ (R03103, EC 1.2.1.31). Catalysed by aldehyde dehydrogenase family 7 member A1: ALDH7A1.
  Cephalosporin C <=> (7R)-7-(5-Carboxy-5-oxopentanoyl)aminocephalosporinate. Cephalosporin C + H2O + Oxygen <=> (7R)-7-(5-Carboxy-5-oxopentanoyl)aminocephalosporinate + Ammonia + Hydrogen peroxide (R07400, EC 1.4.3.3). Catalysed by D-amino-acid oxidase: DAO (118678552).
  S-Adenosyl-L-methionine <=> S-Adenosylmethioninamine. S-Adenosyl-L-methionine + H+ <=> S-Adenosylmethioninamine + CO2 (R00178, EC 4.1.1.50). Catalysed by S-adenosylmethionine decarboxylase: 118654560, AMD1 (118660713).
  L-Arginine <=> Urea + L-Ornithine. L-Arginine + H2O <=> L-Ornithine + Urea (R00551, EC 3.5.3.1). Catalysed by arginase: ARG2 (118656855), ARG1 (118660601).
  L-Arginine <=> L-Citrulline. 2 L-Arginine + 4 Oxygen + 3 NADPH + 3 H+ <=> 2 Nitric oxide + 2 L-Citrulline + 3 NADP+ + 4 H2O (R00557, EC 1.14.13.39). Catalysed by nitric-oxide synthase, brain: NOS1 (118678505); nitric-oxide synthase, inducible: NOS2 (118672123); nitric-oxide synthase, endothelial: NOS3 (118679429).
  L-Arginine <=> Agmatine. L-Arginine <=> Agmatine + CO2 (R00566, EC 4.1.1.19). Catalysed by arginine decarboxylase: AZIN2 (118676907).
  Propanoyl-CoA <=> (S)-Methylmalonyl-CoA. ATP + Propanoyl-CoA + HCO3- <=> ADP + Orthophosphate + (S)-Methylmalonyl-CoA (R01859, EC 6.4.1.3). Catalysed by propionyl-CoA carboxylase alpha subunit: PCCA (118649783); propionyl-CoA carboxylase beta subunit: PCCB (118668144).
  Isocitrate <=> 2-Oxoglutarate. Isocitrate + NAD+ <=> 2-Oxoglutarate + CO2 + NADH + H+ (R00709, EC 1.1.1.41). Catalysed by isocitrate dehydrogenase (NAD+): IDH3G (118653946), 118659239, IDH3B (118662827), IDH3A (118679056).
  Isocitrate <=> Oxalosuccinate. Isocitrate + NADP+ <=> Oxalosuccinate + NADPH + H+ (R01899, EC 1.1.1.42). Catalysed by isocitrate dehydrogenase: IDH1 (118661213), IDH2 (118679247).
  Oxalosuccinate <=> 2-Oxoglutarate. Oxalosuccinate <=> 2-Oxoglutarate + CO2 (R00268, EC 1.1.1.42). Catalysed by isocitrate dehydrogenase: IDH1, IDH2.
  (S)-Malate <=> Fumarate. (S)-Malate <=> Fumarate + H2O (R01082, EC 4.2.1.2). Catalysed by fumarate hydratase, class II: FH (118678831).
  D-Glucose 1-phosphate <=> alpha-D-Glucose 6-phosphate (R00959, EC 5.4.2.2). Catalysed by phosphoglucomutase: PGM1 (118676165); phosphoglucomutase / phosphopentomutase: PGM2 (118667557).
  alpha-D-Glucose 6-phosphate <=> beta-D-Glucose 6-phosphate (R02739, EC 5.3.1.9). Catalysed by glucose-6-phosphate isomerase: GPI (118674336).
  beta-D-Glucose 6-phosphate <=> D-Glucono-1,5-lactone 6-phosphate. beta-D-Glucose 6-phosphate + NADP+ <=> D-Glucono-1,5-lactone 6-phosphate + NADPH + H+ (R02736, EC 1.1.1.363, 1.1.1.49). Catalysed by glucose-6-phosphate 1-dehydrogenase: G6PD (118653689), 118671229; hexose-6-phosphate dehydrogenase: H6PD (118676175).
  D-Glucono-1,5-lactone 6-phosphate <=> 6-Phospho-D-gluconate. D-Glucono-1,5-lactone 6-phosphate + H2O <=> 6-Phospho-D-gluconate (R02035, EC 3.1.1.31). Catalysed by 6-phosphogluconolactonase: PGLS (118657896); hexose-6-phosphate dehydrogenase: H6PD.
  6-Phospho-D-gluconate <=> D-Ribulose 5-phosphate. 6-Phospho-D-gluconate + NADP+ <=> D-Ribulose 5-phosphate + CO2 + NADPH + H+ (R01528, EC 1.1.1.44). Catalysed by 6-phosphogluconate dehydrogenase: PGD (118677606).
  6-Phospho-D-gluconate <=> D-Ribulose 5-phosphate. 6-Phospho-D-gluconate + NAD+ <=> D-Ribulose 5-phosphate + CO2 + NADH + H+ (R10221, EC 1.1.1.343). Catalysed by 6-phosphogluconate dehydrogenase: PGD.
  beta-D-Glucose 6-phosphate <=> D-Glucono-1,5-lactone 6-phosphate. beta-D-Glucose 6-phosphate + NAD+ <=> D-Glucono-1,5-lactone 6-phosphate + NADH + H+ (R10907, EC 1.1.1.363). Catalysed by glucose-6-phosphate 1-dehydrogenase: G6PD, 118671229.
  alpha-D-Glucose 6-phosphate <=> beta-D-Fructose 6-phosphate (R02740, EC 5.3.1.9). Catalysed by glucose-6-phosphate isomerase: GPI.
  alpha-D-Glucose 6-phosphate <=> D-Fructose 6-phosphate (R13199, EC 5.3.1.9). Catalysed by glucose-6-phosphate isomerase: GPI.
  D-Glucose 1-phosphate <=> D-Glucose 6-phosphate (R08639, EC 5.4.2.2). Catalysed by phosphoglucomutase: PGM1.
  D-Glucose 6-phosphate <=> D-Glucose. ATP + D-Glucose <=> ADP + D-Glucose 6-phosphate (R00299, EC 2.7.1.1, 2.7.1.2). Catalysed by hexokinase: HK3 (118658712), HK2 (118668817), HK1 (118670089), HKDC1 (118670090); glucokinase: GCK (118665862).
  D-Glucono-1,5-lactone <=> D-Gluconic acid. D-Glucono-1,5-lactone + H2O <=> D-Gluconic acid (R01519, EC 3.1.1.17). Catalysed by gluconolactonase: RGN (118653256).
  D-Gluconic acid <=> 6-Phospho-D-gluconate. ATP + D-Gluconic acid <=> ADP + 6-Phospho-D-gluconate (R01737, EC 2.7.1.12). Catalysed by gluconokinase: IDNK (118667427).
  D-Glucose 6-phosphate <=> D-Glucose. D-Glucose 6-phosphate + H2O <=> D-Glucose + Orthophosphate (R00303, EC 3.1.3.9). Catalysed by glucose-6-phosphatase: G6PC2 (118662103), G6PC3 (118671425), G6PC1 (118671469).
  D-Glucose 6-phosphate <=> D-Fructose 6-phosphate (R00771, EC 5.3.1.9). Catalysed by glucose-6-phosphate isomerase: GPI.
  1D-myo-Inositol 3-phosphate <=> myo-Inositol. 1D-myo-Inositol 3-phosphate + H2O <=> myo-Inositol + Orthophosphate (R01187, EC 3.1.3.25). Catalysed by myo-inositol-1(or 4)-monophosphatase: IMPA2 (118663582), IMPA1 (118670439).
  Starch <=> D-Glucose 1-phosphate. Starch + Orthophosphate <=> Amylose + D-Glucose 1-phosphate (R02111, EC 2.4.1.1). Catalysed by glycogen phosphorylase: PYGL (118655134), PYGB (118662594), PYGM (118665350); glycogen debranching enzyme: AGL (118672977).
  Starch <=> Maltose + Dextrin. Starch <=> Dextrin + Maltose (R02112, EC 3.2.1.1). Catalysed by alpha-amylase: 118672854.
  Maltodextrin <=> Maltose. Maltodextrin + H2O <=> Maltose (R11262, EC 3.2.1.1). Catalysed by alpha-amylase: 118672854.
  alpha,alpha-Trehalose <=> D-Glucose. alpha,alpha-Trehalose + H2O <=> 2 D-Glucose (R00010, EC 3.2.1.28). Catalysed by alpha,alpha-trehalase: TREH (118664222).
  Succinate <=> Succinyl-CoA. GTP + Succinate + CoA <=> GDP + Orthophosphate + Succinyl-CoA (R00432, EC 6.2.1.4). Catalysed by succinyl-CoA synthetase alpha subunit: SUCLG1 (118669385); succinyl-CoA synthetase beta subunit: SUCLA2 (118650121), SUCLG2 (118667905).
  Succinate <=> Succinyl-CoA. ITP + Succinate + CoA <=> IDP + Orthophosphate + Succinyl-CoA (R00727, EC 6.2.1.4). Catalysed by succinyl-CoA synthetase alpha subunit: SUCLG1; succinyl-CoA synthetase beta subunit: SUCLA2, SUCLG2.
  Succinate <=> Fumarate. Quinone + Succinate <=> Hydroquinone + Fumarate (R02164, EC 1.3.5.1). Catalysed by succinate dehydrogenase (ubiquinone) flavoprotein subunit: SDHA (118655921); succinate dehydrogenase (ubiquinone) iron-sulfur subunit: 118670565, SDHB (118676311); succinate dehydrogenase (ubiquinone) cytochrome b560 subunit: SDHC (118672944); succinate dehydrogenase (ubiquinone) membrane anchor subunit: SDHD (118664349).
  L-Threonine <=> 2-Oxobutanoate. L-Threonine <=> 2-Oxobutanoate + Ammonia (R00996, EC 4.3.1.19). Catalysed by L-serine/L-threonine ammonia-lyase: SDS, SDSL.
  Fe-coproporphyrin III <=> Coproporphyrin III. Fe-coproporphyrin III + 2 H+ <=> Coproporphyrin III + Fe2+ (R11329, EC 4.99.1.9). Catalysed by protoporphyrin/coproporphyrin ferrochelatase: FECH.
  Aminofructose 6-phosphate <=> Iminoerythrose 4-phosphate. Aminofructose 6-phosphate + D-Ribose 5-phosphate <=> Iminoerythrose 4-phosphate + Sedoheptulose 7-phosphate (R06590, EC 2.2.1.1). Catalysed by transketolase: TKTL1, TKTL2, TKT.
  Cadaverine <=> 5-Aminopentanal. Cadaverine + H2O + Oxygen <=> 5-Aminopentanal + Ammonia + Hydrogen peroxide (R06740, EC 1.4.3.21). Catalysed by primary-amine oxidase: AOC3, 118671462, AOC2.
  AMP <=> ADP. ADP + H2O <=> AMP + Orthophosphate (R00122, EC 3.6.1.5). Catalysed by apyrase: ENTPD8, ENTPD3, ENTPD1.
  AMP <=> ADP. ATP + AMP <=> 2 ADP (R00127, EC 2.7.4.3). Catalysed by adenylate kinase: 118658922, AK7 (118660348), 118664893, AK8 (118666929), AK1 (118667027), AK2 (118675949), AK4 (118676081), AK5 (118676731); adenylate kinase: AK6 (118656966); adenylate/nucleoside-diphosphate kinase: AK9.
  AMP <=> IMP. AMP + H2O <=> IMP + Ammonia (R00181, EC 3.5.4.6). Catalysed by AMP deaminase: AMPD3 (118664819), AMPD1 (118673223), AMPD2 (118673258).
  IMP <=> 1-(5'-Phosphoribosyl)-5-formamido-4-imidazolecarboxamide. IMP + H2O <=> 1-(5'-Phosphoribosyl)-5-formamido-4-imidazolecarboxamide (R01127, EC 3.5.4.10). Catalysed by phosphoribosylaminoimidazolecarboxamide formyltransferase / IMP cyclohydrolase: ATIC (118661709).
  IMP <=> Xanthosine 5'-phosphate. IMP + NAD+ + H2O <=> Xanthosine 5'-phosphate + NADH + H+ (R01130, EC 1.1.1.205). Catalysed by IMP dehydrogenase: IMPDH1 (118666435), IMPDH2 (118668499).
  Xanthosine 5'-phosphate <=> Xanthine. Xanthosine 5'-phosphate + Diphosphate <=> Xanthine + 5-Phospho-alpha-D-ribose 1-diphosphate (R02142, EC 2.4.2.8). Catalysed by hypoxanthine phosphoribosyltransferase: HPRT1 (118654212).
  Xanthosine 5'-phosphate <=> Xanthosine. Xanthosine 5'-phosphate + H2O <=> Xanthosine + Orthophosphate (R02719, EC 3.1.3.5). Catalysed by 5'-nucleotidase: 118669251, NT5C2 (118669783), NT5C (118671158), NT5C1A (118677005); 5'-nucleotidase: NT5E (118659977).
  Xanthosine <=> Xanthine. Xanthosine + Orthophosphate <=> Xanthine + alpha-D-Ribose 1-phosphate (R02297, EC 2.4.2.1). Catalysed by purine-nucleoside phosphorylase: PNP (118649115).
  AMP <=> ADP. Nucleoside triphosphate + AMP <=> NDP + ADP (R00333, EC 2.7.4.10). Catalysed by nucleoside-triphosphate--adenylate kinase: AK3 (118667507).
  L-Asparagine <=> L-Aspartate. L-Asparagine + H2O <=> L-Aspartate + Ammonia (R00485, EC 3.5.1.1). Catalysed by L-asparaginase / beta-aspartyl-peptidase: ASRGL1 (118649063), 118655313.
  Sulfate <=> Adenylyl sulfate. ATP + Sulfate <=> Diphosphate + Adenylyl sulfate (R00529, EC 2.7.7.4). Catalysed by 3'-phosphoadenosine 5'-phosphosulfate synthase: PAPSS2 (118670002), PAPSS1 (118673222).
  L-Asparagine <=> L-Aspartate. ATP + L-Aspartate + L-Glutamine + H2O <=> AMP + Diphosphate + L-Asparagine + L-Glutamate (R00578, EC 6.3.5.4). Catalysed by asparagine synthase (glutamine-hydrolysing): ASNS (118666190).
  N-Acetylornithine <=> L-Ornithine. N-Acetylornithine + H2O <=> Acetate + L-Ornithine (R00669, EC 3.5.1.14). Catalysed by aminoacylase: ACY1 (118668420).
  (S)-Lactate <=> Pyruvate. (S)-Lactate + NAD+ <=> Pyruvate + NADH + H+ (R00703, EC 1.1.1.27). Catalysed by L-lactate dehydrogenase: LDHB (118651383), LDHAL6B (118660096), 118664257, LDHA (118664901), 118664903.
  Ethanol <=> Acetaldehyde. Ethanol + NADP+ <=> Acetaldehyde + NADPH + H+ (R00746, EC 1.1.1.2). Catalysed by alcohol dehydrogenase (NADP+): AKR1A1 (118676698).
  Ethanol <=> Acetaldehyde. Ethanol + NAD+ <=> Acetaldehyde + NADH + H+ (R00754, EC 1.1.1.1). Catalysed by S-(hydroxymethyl)glutathione dehydrogenase / alcohol dehydrogenase: 118671686, 118675240; alcohol dehydrogenase 1/7: 118671713, ADH1C (118671718), 118671722; alcohol dehydrogenase 6: 118671709.
  5-Phosphoribosylamine <=> 5-Phospho-alpha-D-ribose 1-diphosphate. 5-Phosphoribosylamine + Diphosphate + L-Glutamate <=> L-Glutamine + 5-Phospho-alpha-D-ribose 1-diphosphate + H2O (R01072, EC 2.4.2.14). Catalysed by amidophosphoribosyltransferase: PPAT (118669098).
  L-Leucine <=> 4-Methyl-2-oxopentanoate. L-Leucine + 2-Oxoglutarate <=> 4-Methyl-2-oxopentanoate + L-Glutamate (R01090, EC 2.6.1.42). Catalysed by branched-chain amino acid aminotransferase: BCAT1, BCAT2.
  Butanoyl-CoA <=> Crotonoyl-CoA. Butanoyl-CoA + FAD <=> FADH2 + Crotonoyl-CoA (R01175, EC 1.3.3.6, 1.3.8.1, 1.3.8.7). Catalysed by acyl-CoA oxidase: ACOX3, ACOX1; butyryl-CoA dehydrogenase: ACADS (118678610); acyl-CoA dehydrogenase: ACADM (118676294); short-chain 2-methylacyl-CoA dehydrogenase: ACADSB (118669618).
  alpha-D-Glucose <=> beta-D-Glucose (R01602, EC 5.1.3.3). Catalysed by aldose 1-epimerase: GALM (118669087).
  beta-D-Glucose <=> beta-D-Glucose 6-phosphate. ATP + beta-D-Glucose <=> ADP + beta-D-Glucose 6-phosphate (R01600, EC 2.7.1.1, 2.7.1.2). Catalysed by hexokinase: HK3, HK2, HK1, HKDC1; glucokinase: GCK.
  beta-D-Glucose <=> beta-D-Glucose 6-phosphate. beta-D-Glucose + ADP <=> beta-D-Glucose 6-phosphate + AMP (R09086, EC 2.7.1.147). Catalysed by ADP-dependent glucokinase: ADPGK (118675492).
  alpha-D-Glucose <=> alpha-D-Glucose 6-phosphate. ATP + alpha-D-Glucose <=> ADP + alpha-D-Glucose 6-phosphate (R01786, EC 2.7.1.1, 2.7.1.2). Catalysed by hexokinase: HK3, HK2, HK1, HKDC1; glucokinase: GCK.
  (S)-3-Hydroxybutanoyl-CoA <=> Acetoacetyl-CoA. (S)-3-Hydroxybutanoyl-CoA + NAD+ <=> Acetoacetyl-CoA + NADH + H+ (R01975, EC 1.1.1.35). Catalysed by 3-hydroxyacyl-CoA dehydrogenase: HADH (118673159); enoyl-CoA hydratase / 3-hydroxyacyl-CoA dehydrogenase / 3,2-trans-enoyl-CoA isomerase: EHHADH (118676759).
  2-Hexaprenyl-3-methyl-5-hydroxy-6-methoxy-1,4-benzoquinone <=> Ubiquinone-6. 2-Hexaprenyl-3-methyl-5-hydroxy-6-methoxy-1,4-benzoquinone + S-Adenosyl-L-methionine <=> Ubiquinone-6 + S-Adenosyl-L-homocysteine (R02175, EC 2.1.1.64). Catalysed by polyprenyldihydroxybenzoate methyltransferase / 3-demethylubiquinol 3-O-methyltransferase: COQ3.
  Bilirubin <=> Bilirubin beta-diglucuronide. 2 UDP-glucuronate + Bilirubin <=> 2 UDP + Bilirubin beta-diglucuronide (R02389, EC 2.4.1.17). Catalysed by glucuronosyltransferase: STPG2 (118659786), 118661312, 118661314, 118664370, UGT2B4 (118669453), 118669509.
  Bilirubin beta-diglucuronide <=> D-Urobilinogen. Bilirubin beta-diglucuronide + 2 H2O + 3 Reduced acceptor <=> D-Urobilinogen + 2 D-Glucuronate + 3 Acceptor (R04979, EC 3.2.1.31). Catalysed by beta-glucuronidase: GUSB (118657012).
  Bilirubin <=> Biliverdin. Bilirubin + NAD+ <=> Biliverdin + NADH + H+ (R02391, EC 1.3.1.24). Catalysed by biliverdin reductase: BLVRA (118666497), 118666507; biliverdin reductase / flavin reductase: BLVRB (118674559).
  Bilirubin <=> Biliverdin. Bilirubin + NADP+ <=> Biliverdin + NADPH + H+ (R02393, EC 1.3.1.24). Catalysed by biliverdin reductase: BLVRA, 118666507; biliverdin reductase / flavin reductase: BLVRB.
  Prunasin <=> Mandelonitrile. Prunasin + H2O <=> Mandelonitrile + D-Glucose (R02558, EC 3.2.1.21). Catalysed by beta-glucosidase: 118650498.
  Long-chain acyl-CoA <=> Long-chain fatty acid. Long-chain acyl-CoA + H2O <=> Long-chain fatty acid + CoA (R09450, EC 3.1.2.2). Catalysed by acyl-coenzyme A thioesterase 1/2/4: 118657803, ACOT4 (118657821); acyl-coenzyme A thioesterase THEM4: THEM4 (118673388); acyl-coenzyme A thioesterase 7: ACOT7 (118675910); acyl-coenzyme A thioesterase THEM5: THEM5 (118673637).
  Long-chain acyl-CoA <=> Long-chain alcohol. Long-chain acyl-CoA + 2 NADPH + 2 H+ <=> Long-chain alcohol + 2 NADP+ + CoA (R10104, EC 1.2.1.84). Catalysed by alcohol-forming fatty acyl-CoA reductase: FAR2 (118649537), FAR1 (118664851).
  Prunasin <=> Amygdalin. Prunasin + D-Glucose <=> Amygdalin + H2O (R02985, EC 3.2.1.21). Catalysed by beta-glucosidase: 118650498.
  (S)-3-Hydroxybutanoyl-CoA <=> Crotonoyl-CoA. (S)-3-Hydroxybutanoyl-CoA <=> Crotonoyl-CoA + H2O (R03026, EC 4.2.1.17). Catalysed by enoyl-CoA hydratase: ECHS1 (118669672); enoyl-CoA hydratase / 3-hydroxyacyl-CoA dehydrogenase / 3,2-trans-enoyl-CoA isomerase: EHHADH; enoyl-CoA hydratase / long-chain 3-hydroxyacyl-CoA dehydrogenase: HADHA (118669207).
  (S)-2-Methylbutanoyl-CoA <=> 2-Methylbut-2-enoyl-CoA. (S)-2-Methylbutanoyl-CoA + Acceptor <=> 2-Methylbut-2-enoyl-CoA + Reduced acceptor (R03172, EC 1.3.8.1, 1.3.8.5, 1.3.8.7). Catalysed by butyryl-CoA dehydrogenase: ACADS; acyl-CoA dehydrogenase: ACADM; short-chain 2-methylacyl-CoA dehydrogenase: ACADSB.
  Links (S)-2-Methylbutanoyl-CoA and CoA. (S)-2-Methylbutanoyl-CoA + Enzyme N6-(dihydrolipoyl)lysine <=> CoA + [Dihydrolipoyllysine-residue (2-methylpropanoyl)transferase] S-(2-methylbutanoyl)dihydrolipoyllysine (R03174, EC 2.3.1.168). Catalysed by 2-oxoisovalerate dehydrogenase E2 component (dihydrolipoyl transacylase): DBT (118673146).
  Lathosterol <=> 5alpha-Cholest-8-en-3beta-ol (R03353, EC 5.3.3.5). Catalysed by cholestenol Delta-isomerase: EBP.
  Calcidiol <=> Vitamin D3. Calcidiol + [Oxidized NADPH---hemoprotein reductase] + H2O <=> Vitamin D3 + [Reduced NADPH---hemoprotein reductase] + Oxygen (R03611, EC 1.14.14.24). Catalysed by vitamin D 25-hydroxylase: 118664863.
  5-Phosphoribosylamine <=> 5'-Phosphoribosylglycinamide. ATP + 5-Phosphoribosylamine + Glycine <=> ADP + Orthophosphate + 5'-Phosphoribosylglycinamide (R04144, EC 6.3.4.13). Catalysed by phosphoribosylamine--glycine ligase / phosphoribosylglycinamide formyltransferase / phosphoribosylformylglycinamidine cyclo-ligase: GART (118677255).
  5'-Phosphoribosylglycinamide <=> 5'-Phosphoribosyl-N-formylglycinamide. 10-Formyltetrahydrofolate + 5'-Phosphoribosylglycinamide <=> Tetrahydrofolate + 5'-Phosphoribosyl-N-formylglycinamide (R04325, EC 2.1.2.2). Catalysed by phosphoribosylamine--glycine ligase / phosphoribosylglycinamide formyltransferase / phosphoribosylformylglycinamidine cyclo-ligase: GART.
  5'-Phosphoribosyl-N-formylglycinamide <=> 2-(Formamido)-N1-(5'-phosphoribosyl)acetamidine. ATP + 5'-Phosphoribosyl-N-formylglycinamide + L-Glutamine + H2O <=> ADP + Orthophosphate + 2-(Formamido)-N1-(5'-phosphoribosyl)acetamidine + L-Glutamate (R04463, EC 6.3.5.3). Catalysed by phosphoribosylformylglycinamidine synthase: PFAS (118672117).
  2-(Formamido)-N1-(5'-phosphoribosyl)acetamidine <=> Aminoimidazole ribotide. ATP + 2-(Formamido)-N1-(5'-phosphoribosyl)acetamidine <=> ADP + Orthophosphate + Aminoimidazole ribotide (R04208, EC 6.3.3.1). Catalysed by phosphoribosylamine--glycine ligase / phosphoribosylglycinamide formyltransferase / phosphoribosylformylglycinamidine cyclo-ligase: GART.
  1-(5-Phospho-D-ribosyl)-5-amino-4-imidazolecarboxylate <=> Aminoimidazole ribotide. 1-(5-Phospho-D-ribosyl)-5-amino-4-imidazolecarboxylate <=> Aminoimidazole ribotide + CO2 (R04209, EC 4.1.1.21). Catalysed by phosphoribosylaminoimidazole carboxylase / phosphoribosylaminoimidazole-succinocarboxamide synthase: PAICS (118669110).
  1-(5-Phospho-D-ribosyl)-5-amino-4-imidazolecarboxylate <=> 1-(5'-Phosphoribosyl)-5-amino-4-(N-succinocarboxamide)-imidazole. ATP + 1-(5-Phospho-D-ribosyl)-5-amino-4-imidazolecarboxylate + L-Aspartate <=> ADP + Orthophosphate + 1-(5'-Phosphoribosyl)-5-amino-4-(N-succinocarboxamide)-imidazole (R04591, EC 6.3.2.6). Catalysed by phosphoribosylaminoimidazole carboxylase / phosphoribosylaminoimidazole-succinocarboxamide synthase: PAICS.
  1-(5'-Phosphoribosyl)-5-amino-4-(N-succinocarboxamide)-imidazole <=> 1-(5'-Phosphoribosyl)-5-amino-4-imidazolecarboxamide. 1-(5'-Phosphoribosyl)-5-amino-4-(N-succinocarboxamide)-imidazole <=> Fumarate + 1-(5'-Phosphoribosyl)-5-amino-4-imidazolecarboxamide (R04559, EC 4.3.2.2). Catalysed by adenylosuccinate lyase: ADSL (118651160).
  1-(5'-Phosphoribosyl)-5-amino-4-imidazolecarboxamide <=> 1-(5'-Phosphoribosyl)-5-formamido-4-imidazolecarboxamide. 10-Formyltetrahydrofolate + 1-(5'-Phosphoribosyl)-5-amino-4-imidazolecarboxamide <=> Tetrahydrofolate + 1-(5'-Phosphoribosyl)-5-formamido-4-imidazolecarboxamide (R04560, EC 2.1.2.3). Catalysed by phosphoribosylaminoimidazolecarboxamide formyltransferase / IMP cyclohydrolase: ATIC.
  (2S,3S)-3-Hydroxy-2-methylbutanoyl-CoA <=> 2-Methylacetoacetyl-CoA. (2S,3S)-3-Hydroxy-2-methylbutanoyl-CoA + NAD+ <=> 2-Methylacetoacetyl-CoA + NADH + H+ (R04203, EC 1.1.1.178, 1.1.1.35). Catalysed by 3-hydroxyacyl-CoA dehydrogenase: HADH; enoyl-CoA hydratase / 3-hydroxyacyl-CoA dehydrogenase / 3,2-trans-enoyl-CoA isomerase: EHHADH; 3-hydroxyacyl-CoA dehydrogenase / 3-hydroxy-2-methylbutyryl-CoA dehydrogenase: HSD17B10 (118653717), 118659315.
  (2S,3S)-3-Hydroxy-2-methylbutanoyl-CoA <=> 2-Methylbut-2-enoyl-CoA. (2S,3S)-3-Hydroxy-2-methylbutanoyl-CoA <=> 2-Methylbut-2-enoyl-CoA + H2O (R04204, EC 4.2.1.17). Catalysed by enoyl-CoA hydratase: ECHS1; enoyl-CoA hydratase / 3-hydroxyacyl-CoA dehydrogenase / 3,2-trans-enoyl-CoA isomerase: EHHADH; enoyl-CoA hydratase / long-chain 3-hydroxyacyl-CoA dehydrogenase: HADHA.
  Lathosterol <=> 7-Dehydrocholesterol. Lathosterol + 2 Ferrocytochrome b5 + Oxygen + 2 H+ <=> 7-Dehydrocholesterol + 2 Ferricytochrome b5 + 2 H2O (R07215, EC 1.14.19.20). Catalysed by Delta7-sterol 5-desaturase: SC5D.
  1,7-Dimethylxanthine <=> Caffeine. Caffeine + NADPH + Oxygen + H+ <=> 1,7-Dimethylxanthine + NADP+ + Formaldehyde + H2O (R07939, EC 1.14.14.1). Catalysed by cytochrome P450 family 1 subfamily A2: 118675919.
  1,7-Dimethylxanthine <=> 5-Acetylamino-6-formylamino-3-methyluracil (R07940, EC 2.3.1.5). Catalysed by arylamine N-acetyltransferase: 118651804, 118651805, 118651806, 118652085.
  1,7-Dimethylxanthine <=> 1,7-Dimethyluric acid. 1,7-Dimethylxanthine + Oxygen + H2O <=> 1,7-Dimethyluric acid + Hydrogen peroxide (R07977, EC 1.17.3.2). Catalysed by xanthine dehydrogenase/oxidase: XDH (118669132).
  alpha-D-Glucose <=> alpha-D-Glucose 6-phosphate. alpha-D-Glucose + ADP <=> alpha-D-Glucose 6-phosphate + AMP (R09085, EC 2.7.1.147). Catalysed by ADP-dependent glucokinase: ADPGK.
  Very-long-chain (3R)-3-hydroxyacyl-CoA <=> Very-long-chain 3-oxoacyl-CoA. Very-long-chain (3R)-3-hydroxyacyl-CoA + NADP+ <=> Very-long-chain 3-oxoacyl-CoA + NADPH + H+ (R10826, EC 1.1.1.330). Catalysed by 17beta-estradiol 17-dehydrogenase / very-long-chain 3-oxoacyl-CoA reductase: HSD17B12 (118665112), 118674807.
  Very-long-chain (3R)-3-hydroxyacyl-CoA <=> Very-long-chain trans-2,3-dehydroacyl-CoA. Very-long-chain (3R)-3-hydroxyacyl-CoA <=> Very-long-chain trans-2,3-dehydroacyl-CoA + H2O (R10827, EC 4.2.1.134). Catalysed by very-long-chain (3R)-3-hydroxyacyl-CoA dehydratase: HACD3 (118653989), HACD4 (118667582), HACD1 (118674274), HACD2 (118675394).
  Very-long-chain trans-2,3-dehydroacyl-CoA <=> Very-long-chain acyl-CoA. Very-long-chain acyl-CoA + NADP+ <=> Very-long-chain trans-2,3-dehydroacyl-CoA + NADPH + H+ (R10828, EC 1.3.1.93). Catalysed by very-long-chain enoyl-CoA reductase: TECR (118652703).
  UDP-glucose <=> D-Glucose 1-phosphate. UDP-glucose + H2O <=> UMP + D-Glucose 1-phosphate (R00287, EC 3.6.1.9). Catalysed by ectonucleotide pyrophosphatase/phosphodiesterase family member 1/3: ENPP3 (118660164), ENPP1 (118660198).
  UDP-glucose <=> D-Glucose 1-phosphate. UTP + D-Glucose 1-phosphate <=> Diphosphate + UDP-glucose (R00289, EC 2.7.7.9). Catalysed by UTP--glucose-1-phosphate uridylyltransferase: UGP2 (118668945).
  UDP-glucose <=> Amylose. UDP-glucose + Amylose <=> UDP + Amylose (R00292, EC 2.4.1.11). Catalysed by glycogen synthase: GYS2 (118651519), GYS1 (118655404); glycogenin: GYG2 (118657317), GYG1 (118675966), 118676549.
  D-Fructose <=> D-Fructose 6-phosphate. ATP + D-Fructose <=> ADP + D-Fructose 6-phosphate (R00760, EC 2.7.1.1). Catalysed by hexokinase: HK3, HK2, HK1, HKDC1.
  Sucrose <=> D-Fructose. Sucrose + H2O <=> D-Fructose + D-Glucose (R00801, EC 3.2.1.10, 3.2.1.20, 3.2.1.48). Catalysed by alpha-glucosidase: 118651782; sucrase-isomaltase: SI (118676712); maltase-glucoamylase: MGAM (118666328), MGAM2 (118666609); lysosomal alpha-glucosidase: GAA (118672068); neutral alpha-glucosidase C: GANC (118650272).
  (S)-3-Methyl-2-oxopentanoic acid + Enzyme N6-(lipoyl)lysine <=> [Dihydrolipoyllysine-residue (2-methylpropanoyl)transferase] S-(2-methylbutanoyl)dihydrolipoyllysine + CO2 (R04225, EC 1.2.4.4). Catalysed by 2-oxoisovalerate dehydrogenase E1 component subunit alpha: BCKDHA (118674393); 2-oxoisovalerate dehydrogenase E1 component subunit beta: BCKDHB (118659939).
  Episterol + 2 Ferrocytochrome b5 + Oxygen + 2 H+ <=> 5,7,24(28)-Ergostatrienol + 2 Ferricytochrome b5 + 2 H2O (R07505). Catalysed by Delta7-sterol 5-desaturase: SC5D.
  Enzyme N6-(dihydrolipoyl)lysine + NAD+ <=> Enzyme N6-(lipoyl)lysine + NADH + H+ (R07618, EC 1.8.1.4). Catalysed by dihydrolipoyl dehydrogenase: DLD.

[Other genes on the map]
  PDHX (118665144): dihydrolipoamide dehydrogenase-binding protein of pyruvate dehydrogenase complex [K13997]
  BPNT2 (118670860): Golgi-resident adenosine 3',5'-bisphosphate 3'-phosphatase [K15759; EC 3.1.3.7]

Name of this pathway: Biosynthesis of secondary metabolites - Myotis myotis (greater mouse-eared bat)
KEGG pathway mmyo01110

[Modules complete in this genome]
  C10-C20 isoprenoid biosynthesis, non-plant eukaryotes (M00367)
  C5 isoprenoid biosynthesis, mevalonate pathway (M00095)
  Heme biosynthesis, animals and fungi, glycine => heme (M00868)
